Lactobacillus plantarum strain CIF17AN2 (Tjmoutinho/Lactobacillus): Phenylalanine metabolism
Organism: Lactiplantibacillus plantarum
3 reactions and 4 genes.
The model file names no subsystems; reactions are grouped by the subsystem or pathway that their identifiers have in BiGG, VMH, KEGG or MetaCyc, so a group may be only a fragment of its pathway.

reaction | equation | compartment | EC | gene rule | PMID
rxn01843_c: 2-phenylacetamide amidohydrolase | H2O + H+ + 2-Phenylacetamide <=> NH3 + PACT | cytosol | 3.5.1.4 | 1590_._344_._peg_._1755 | -
rxn00171_c: acetaldehyde:NAD+ oxidoreductase (CoA-acetylating) | NAD + CoA + Acetaldehyde <=> NADH + Acetyl-CoA + H+ | cytosol | 1.2.1.10 | 1590_._344_._peg_._480 or 1590_._344_._peg_._74 | -
rxn00493_c: L-Phenylalanine:2-oxoglutarate aminotransferase | 2-Oxoglutarate + L-Phenylalanine <=> L-Glutamate + Phenylpyruvate | cytosol | 2.6.1.1, 2.6.1.5, 2.6.1.57 | 1590_._344_._peg_._2695 | -